Methionine and cysteine metabolism in Klebsiella pneumoniae subsp pneumoniae KPNIH4
Subsystem of AGORA2 Klebsiella pneumoniae subsp pneumoniae KPNIH4, a genome-scale metabolic model of Klebsiella pneumoniae subsp pneumoniae KPNIH4, version 2.01. It holds 36 reactions and 56 genes.
Reactions are grouped by the subsystem they have in other AGORA2 strains.

1. 2-Hydroxy-3-keto-5-methylthiopentenyl-1-phosphate isomerase (HKMPPI), EC 5.3.2.5
   2-Hydroxy-3-keto-5-methylthiopentenyl-1-phosphate -> 2,3-diketo-5-methylthio-1-phosphopentane  (cytoplasm)
   Genes: KPNIH4_RS20095

2. Acireductone Synthase (Homo Sapiens) (DKMPPD3)
   2,3-diketo-5-methylthio-1-phosphopentane + H2O -> 1,2-Dihydroxy-5-(Methylthio)Pent-1-En-3-One + H+ + phosphate  (cytoplasm)
   Genes: KPNIH4_RS20095

3. Acireductone Dixoygenase 1 (Homo Sapiens) (DKMPPD2)
   1,2-Dihydroxy-5-(Methylthio)Pent-1-En-3-One + O2 -> 2-keto-4-methylthiobutyrate + Formate + H+  (cytoplasm)
   Genes: KPNIH4_RS20090 or WP_002894357.1

4. 2-keto-4-methylthiobutyrate transamination (UNK3), EC 2.6.1.5, 2.6.1.57
   2-keto-4-methylthiobutyrate + L-glutamate -> 2-Oxoglutarate + L-methionine  (cytoplasm)
   Genes: KPNIH4_RS20100

5. Cysteine Transaminase (CYSTA), EC 2.6.1.1, 2.6.1.3
   2-Oxoglutarate + L-cysteine <-> L-glutamate + 3-mercaptopyruvate  (cytoplasm)
   Genes: WP_002883310.1

6. 3-Mercaptopyruvate:Cyanide Sulfurtransferase (HMR_6515), EC 2.8.1.2
   3-mercaptopyruvate + Sulfite -> Pyruvate + thiosulfate(2-)  (cytoplasm)
   Genes: KPNIH4_RS08795 or WP_002895580.1

7. 3-sulfolactate bisulfite-lyase (SLBSL)
   3-Sulfolactate <-> H+ + Pyruvate + Sulfite  (cytoplasm)
   Genes: WP_002907764.1 or KPNIH4_RS23600

8. cysteine synthase (Thiosulfate) (CYSS3r), EC 2.5.1.47
   O-Acetyl-L-serine + Reduced thioredoxin + thiosulfate(2-) <-> Acetate + L-cysteine + H+ + Sulfite + Oxidized thioredoxin  (cytoplasm)
   Genes: WP_002891871.1 or KPNIH4_RS09600

9. Cysteine Desulfhydrase (CYSDS), EC 4.4.1.1
   L-cysteine + H2O -> Hydrogen sulfide + Ammonium + Pyruvate  (cytoplasm)
   Genes: KPNIH4_RS19725 or WP_004150915.1 or WP_002882943.1 or KPNIH4_RS19640 or WP_004149836.1

10. cysteine synthase (CYSS), EC 2.5.1.47
   O-Acetyl-L-serine + Hydrogen sulfide -> Acetate + L-cysteine + H+  (cytoplasm)
   Genes: 1087443.3.1595_8.peg or 1087443.3.3678_5.peg or 1087443.3.3687_7.peg or 1087443.3.664_7.peg

11. O-Acetyl-L-homoserine succinate-lyase (adding cysteine) (METB1), EC 2.5.1.48
   O-Acetyl-L-homoserine + L-cysteine -> Acetate + L-cystathionine + H+  (cytoplasm)
   Genes: 1087443.3.3145.peg

12. Cystathionine G-Lyase (CYSTGL), EC 4.4.1.1
   L-cystathionine + H2O -> 2-Oxobutanoate + L-cysteine + Ammonium  (cytoplasm)
   Genes: KPNIH4_RS19725

13. O-succinylhomoserine lyase (elimination), reversible (SHSL4r), EC 4.2.99.9
   H2O + O-Succinyl-L-homoserine <-> 2-Oxobutanoate + H+ + Ammonium + Succinate  (cytoplasm)
   Genes: KPNIH4_RS12210

14. O-succinylhomoserine lyase reversible (SHSL1r), EC 4.2.99.9
   L-cysteine + O-Succinyl-L-homoserine <-> L-cystathionine + H+ + Succinate  (cytoplasm)
   Genes: KPNIH4_RS12210

15. cystathionine b-lyase (CYSTL), EC 4.4.1.8
   L-cystathionine + H2O -> L-homocysteine + Ammonium + Pyruvate  (cytoplasm)
   Genes: WP_004149836.1 or WP_004150915.1 or WP_002882943.1 or KPNIH4_RS19640

16. Adenosylhomocysteinase (AHC), EC 3.3.1.1
   S-Adenosyl-L-homocysteine + H2O <-> Adenosine + L-homocysteine  (cytoplasm)
   Genes: KPNIH4_RS04250 or WP_004151492.1 or WP_002890202.1 or KPNIH4_RS23885 or WP_002893884.1

17. Cystathionine Beta-Synthase (CYSTS), EC 4.2.1.22
   L-homocysteine + L-serine -> L-cystathionine + H2O  (cytoplasm)
   Genes: 1087443.3.1595_8.peg or 1087443.3.3678_5.peg or 1087443.3.3687_7.peg or 1087443.3.664_7.peg

18. homocysteine S-methyltransferase (HCYSMT), EC 2.1.1.10
   S-Adenosyl-L-methionine + L-homocysteine -> S-Adenosyl-L-homocysteine + H+ + L-methionine  (cytoplasm)
   Genes: 1087443.3.766.peg

19. Methyltransferase (5MTHCYST), EC 2.1.1.-
   5 Methyltetrahydropteroyltri L glutamate + S-Adenosyl-L-homocysteine + H+ <-> S-Adenosyl-L-methionine + Tetrahydropteroyltri L glutamate  (cytoplasm)
   Genes: WP_002909005.1 or KPNIH4_RS22790 or KPNIH4_RS06785

20. S-adenosyl-L-methionine:(S)-coclaurine-N-methyltransferase (AMETCMT)
   S-Adenosyl-L-methionine + (S)-Coclaurine <-> S-Adenosyl-L-homocysteine + H+ + (S)-N-Methylcoclaurine  (cytoplasm)
   Genes: WP_004151628.1 or KPNIH4_RS16775

21. S-adenosylhomocysteine nucleosidase reversible (AHCYSNS_r), EC 3.2.2.9
   S-Adenosyl-L-homocysteine + H2O <-> Adenine + S-Ribosyl-L-homocysteine  (cytoplasm)
   Genes: KPNIH4_RS10660 and KPNIH4_RS10660

22. S-ribosylhomocysteine cleavage enzyme (RHCCE), EC 4.4.1.21
   S-Ribosyl-L-homocysteine -> 4,5-dihydroxy-2,3-pentanedione + L-homocysteine  (cytoplasm)
   Genes: WP_002914351.1 or KPNIH4_RS25670

23. Homocysteine Methyltransferase (HCYSMT2), EC 2.1.1.10
   L-homocysteine + S-Methyl-L-methionine -> H+ + 2 L-methionine  (cytoplasm)
   Genes: KPNIH4_RS23845 or WP_004144601.1

24. Methionine Adenosyltransferase (METAT), EC 2.5.1.6
   ATP + H2O + L-methionine -> S-Adenosyl-L-methionine + phosphate + Diphosphate  (cytoplasm)
   Genes: KPNIH4_RS14115

25. S-adenosyl-L-methionine:S-adenosyl-L-methionine 3-amino-3-carboxypropyltransferase (AMTH3A3CPT)
   3 S-Adenosyl-L-methionine <-> 3 5-Methylthioadenosine + 4 H+ + Nicotianamine  (cytoplasm)
   Genes: KPNIH4_RS09600 or WP_002891871.1

26. methionine g lyase (METGL), EC 4.4.1.11
   H2O + L-methionine -> 2-Oxobutanoate + Methanethiol + Ammonium  (cytoplasm)
   Genes: KPNIH4_RS17490

27. L-methionine methanethiol-lyase (METML)
   L-methionine <-> 2-Aminobut-2-enoate + Methanethiol  (cytoplasm)
   Genes: KPNIH4_RS17490

28. L-methionine-S-oxide reductase, reversible (METSOXR1r), EC 1.8.4.13, 1.8.4.14
   L-Methionine Sulfoxide + Reduced thioredoxin <-> H2O + L-methionine + Oxidized thioredoxin  (cytoplasm)
   Genes: KPNIH4_RS09160

29. Methionine Synthase (METS), EC 2.1.1.13
   5-Methyltetrahydrofolate + L-homocysteine -> H+ + L-methionine + 5,6,7,8-Tetrahydrofolate  (cytoplasm)
   Genes: 1087443.3.2658.peg

30. 5 methyltetrahydropteroyltriglutamate homocysteine S methyltransferase (MTHPTGHM), EC 2.1.1.14
   5 Methyltetrahydropteroyltri L glutamate + L-homocysteine -> L-methionine + Tetrahydropteroyltri L glutamate  (cytoplasm)
   Genes: 1087443.3.2238_20.peg or 1087443.3.4238_18.peg or 1087443.3.976_18.peg

31. 3-Mercaptolactate:NAD+ Oxidoreductase (MCLOR), EC 1.1.1.27
   3-Mercaptolactate + NAD+ <-> H+ + 3-mercaptopyruvate + NADH  (cytoplasm)
   Genes: KPNIH4_RS07220 or KPNIH4_RS16700 or KPNIH4_RS22840 or WP_002904491.1

32. 3-Mercaptopyruvate Sulfurtransferase (MCPST), EC 2.8.1.2
   hydrogen cyanide + 3-mercaptopyruvate -> H+ + Pyruvate + thiocyanate  (cytoplasm)
   Genes: KPNIH4_RS08795 or WP_002895580.1

33. homoserine O-succinyltransferase (HSST), EC 2.3.1.46
   L-homoserine + Succinyl-CoA -> CoA + O-Succinyl-L-homoserine  (cytoplasm)
   Genes: 1087443.3.2663.peg

34. RE3009C
   Phosphoadenosine phosphosulfate + Reduced thioredoxin -> 2 H+ + adenosine 3,5-bismonophosphate(4-) + Sulfite + Oxidized thioredoxin  (cytoplasm)
   Genes: (unknown gene and KPNIH4_RS26155) or WP_002903710.1 or WP_004153257.1

35. Serine acetyltransferase (EC 2.3.1.30) (SERATi)
   Acetyl-CoA + L-serine -> O-Acetyl-L-serine + CoA  (cytoplasm)
   Genes: 1087443.3.4154_1.peg

36. L-Serine Ammonia-Lyase Ec:4.3.1.17 (r0060)
   L-serine -> Ammonium + Pyruvate  (cytoplasm)
   Genes: (KPNIH4_RS26265 or KPNIH4_RS17930) and (KPNIH4_RS17930 or KPNIH4_RS26265)